EMBL GEMs Succinivibrio dextrinosolvens DSM 3072: Nucleotide Salvage Pathway
Organism: Succinivibrio dextrinosolvens DSM 3072
71 reactions and 39 genes.
The model file names no subsystems; reactions are grouped by the subsystem or pathway that their identifiers have in BiGG, VMH, KEGG or MetaCyc, so a group may be only a fragment of its pathway.

1. 3'-nucleotidase (UMP) (periplasm), EC 3.1.3.6
   3'-UMP + H2O => Phosphate + Uridine  (periplasm)

2. Adenylate kinase, EC 2.7.4.3
   AMP + ATP <=> 2 ADP  (cytosol)
   Genes: WP_031492841.1

3. Adentylate kinase (GTP), EC 2.7.4.4
   AMP + GTP <=> ADP + GDP  (cytosol)
   Genes: WP_031492841.1

4. Adenylate cyclase, EC 4.6.1.1
   ATP => CAMP + Diphosphate  (cytosol)
   Genes: WP_078927743.1

5. 3',5'-cyclic-nucleotide phosphodiesterase, EC 3.1.4.53
   CAMP + H2O => AMP + H+  (cytosol)
   Genes: WP_078929088.1

6. Adenosine kinase, EC 2.7.1.74
   Adenosine + ATP => ADP + AMP + H+  (cytosol)
   Genes: WP_031492841.1

7. Ap4A synthetase, EC 2.7.7
   2 ATP + H+ => P1,P4-Bis(5'-adenosyl) tetraphosphate + Diphosphate  (cytosol)
   Genes: WP_078928910.1

8. Ap4A hydrolase, EC 3.6.1.41
   P1,P4-Bis(5'-adenosyl) tetraphosphate + H2O => 2 ADP + 2 H+  (cytosol)
   Genes: WP_078928277.1

9. ATP amine hydrolysis (spontaneous), EC 3.5.4.18
   ATP + H+ + H2O => ITP + Ammonium  (cytosol)
   Genes: none (spontaneous)

10. Adentylate kinase (ITP)
   AMP + ITP <=> ADP + IDP  (cytosol)
   Genes: WP_031492841.1

11. Nucleoside triphosphate pyrophosphorylase (itp), EC 3.6.1.8
   H2O + ITP => H+ + IMP + Diphosphate  (cytosol)
   Genes: WP_078928023.1

12. Cytosine deaminase, EC 3.5.4.1
   Cytosine + H+ + H2O => Ammonium + Uracil  (cytosol)
   Genes: WP_078929142.1

13. Uracil phosphoribosyltransferase, EC 2.4.2.9
   5-Phospho-alpha-D-ribose 1-diphosphate + Uracil => Diphosphate + UMP  (cytosol)
   Genes: WP_078929352.1

14. UMP kinase, EC 2.7.4.4
   ATP + UMP <=> ADP + UDP  (cytosol)
   Genes: WP_037972642.1 or WP_078928983.1 or WP_078929481.1

15. ATP:cytidine 5'-phosphotransferase, EC 2.7.1.48
   ATP + Cytidine => ADP + CMP + H+  (cytosol)
   Genes: WP_078928632.1

16. Cytidine kinase (GTP), EC 2.7.1.48
   Cytidine + GTP => CMP + GDP + H+  (cytosol)
   Genes: WP_078928632.1

17. Cytidylate kinase (CMP), EC 2.7.4.25
   ATP + CMP <=> ADP + CDP  (cytosol)
   Genes: WP_037972642.1 or WP_078929481.1

18. Nucleoside-diphosphate kinase (ATP:CDP), EC 2.7.4.6
   ATP + CDP <=> ADP + CTP  (cytosol)
   Genes: WP_031492841.1

19. Ribonucleoside triphosphate reductase  CTP, EC 1.17.4.2
   CTP + Reduced thioredoxin => DCTP + H2O + Oxidized thioredoxin  (cytosol)
   Genes: WP_078928198.1

20. Nucleoside-diphosphate kinase (ATP:dCDP), EC 2.7.4.6
   ATP + DCDP <=> ADP + DCTP  (cytosol)
   Genes: WP_031492841.1

21. Ribonucleoside-triphosphate reductase (CTP) (flavodoxin)
   CTP + Flavodoxin (reduced) - obsolete => DCTP + H2O + Flavodoxin (oxidized) - obsolete  (cytosol)

22. Ribonucleoside-diphosphate reductase (CDP), EC 1.17.4.1
   CDP + Reduced thioredoxin => DCDP + H2O + Oxidized thioredoxin  (cytosol)
   Genes: WP_031490608.1

23. Cytidylate kinase (dCMP), EC 2.7.4.25
   ATP + DCMP <=> ADP + DCDP  (cytosol)
   Genes: WP_037972642.1

24. Deoxyadenylate kinase, EC 2.7.4.3
   ATP + DAMP <=> ADP + DADP  (cytosol)
   Genes: WP_031492841.1 or WP_078929379.1

25. Nucleoside-diphosphate kinase (ATP:dADP), EC 2.7.4.6
   ATP + DADP <=> ADP + DATP  (cytosol)
   Genes: WP_031492841.1

26. DATP amine hydrolysis (spontaneous)
   DATP + H+ + H2O => DITP + Ammonium  (cytosol)
   Genes: none (spontaneous)

27. Nucleoside triphosphate pyrophosphorylase (ditp), EC 3.6.1.66
   DITP + H2O => DIMP + H+ + Diphosphate  (cytosol)
   Genes: WP_078928023.1

28. 5'-nucleotidase (dIMP)
   DIMP + H2O => Deoxyinosine + Phosphate  (cytosol)

29. Purine-nucleoside phosphorylase (Deoxyinosine), EC 2.4.2.4
   Deoxyinosine + Phosphate <=> 2-Deoxy-D-ribose 1-phosphate + Hypoxanthine  (cytosol)

30. Purine-nucleoside phosphorylase (Deoxyadenosine), EC 2.4.2.1
   Deoxyadenosine + Phosphate <=> 2-Deoxy-D-ribose 1-phosphate + Adenine  (cytosol)

31. Purine-nucleoside phosphorylase (Deoxyguanosine), EC 2.4.2.4
   Deoxyguanosine + Phosphate <=> 2-Deoxy-D-ribose 1-phosphate + Guanine  (cytosol)

32. Thymidine phosphorylase, EC 2.4.2.4
   Phosphate + Thymidine <=> 2-Deoxy-D-ribose 1-phosphate + Thymine  (cytosol)

33. Guanine phosphoribosyltransferase, EC 2.4.2.8
   Guanine + 5-Phospho-alpha-D-ribose 1-diphosphate => GMP + Diphosphate  (cytosol)
   Genes: WP_078927714.1

34. Guanylate kinase (GMP:ATP), EC 2.7.4.8
   ATP + GMP <=> ADP + GDP  (cytosol)
   Genes: WP_031491527.1

35. Adenine deaminase, EC 3.5.4.2
   Adenine + H+ + H2O => Hypoxanthine + Ammonium  (cytosol)
   Genes: WP_078928703.1

36. Hypoxanthine phosphoribosyltransferase (Hypoxanthine), EC 2.4.2.8
   Hypoxanthine + 5-Phospho-alpha-D-ribose 1-diphosphate => IMP + Diphosphate  (cytosol)
   Genes: WP_078927714.1

37. Adenine phosphoribosyltransferase, EC 2.4.2.8
   Adenine + 5-Phospho-alpha-D-ribose 1-diphosphate => AMP + Diphosphate  (cytosol)
   Genes: WP_078929199.1

38. Deoxyguanylate kinase (dGMP:ATP), EC 2.7.4.8
   ATP + DGMP <=> ADP + DGDP  (cytosol)
   Genes: WP_031491527.1

39. Nucleoside-diphosphate kinase (ATP:dGDP), EC 2.7.4.6
   ATP + DGDP <=> ADP + DGTP  (cytosol)
   Genes: WP_031492841.1

40. Nucleoside triphosphate tripolyhydrolase, EC 3.1.5.1
   DGTP + H2O => Deoxyguanosine + Inorganic triphosphate  (cytosol)
   Genes: WP_078929348.1

41. Diguanylate cyclase
   2 GTP => 2 Diphosphate + Cyclic diguanosine monophosphate  (cytosol)
   Genes: WP_078928030.1 or WP_078928283.1 or WP_078928357.1 or WP_078928602.1 or WP_078928603.1 or WP_078928604.1 or WP_078928654.1 or WP_078929135.1 or WP_078929189.1 or WP_078929270.1 or WP_078929385.1 or WP_078929386.1

42. Deoxyuridine kinase (ATP:Deoxyuridine), EC 2.7.1.21
   ATP + Deoxyuridine => ADP + DUMP + H+  (cytosol)

43. Thymidylate synthase, EC 2.1.1.45
   DUMP + 5,10-Methylenetetrahydrofolate => 7,8-Dihydrofolate + DTMP  (cytosol)
   Genes: WP_031491122.1

44. DTMP kinase, EC 2.7.4.9
   ATP + DTMP <=> ADP + DTDP  (cytosol)
   Genes: WP_031492084.1

45. Nucleoside-diphosphate kinase (ATP:dTDP), EC 2.7.4.6
   ATP + DTDP <=> ADP + DTTP  (cytosol)
   Genes: WP_031492841.1

46. Uridylate kinase (dUMP), EC 2.7.4.9
   ATP + DUMP <=> ADP + DUDP  (cytosol)
   Genes: WP_078928983.1

47. Nucleoside-diphosphate kinase (ATP:dUDP), EC 2.7.4.6
   ATP + DUDP <=> ADP + DUTP  (cytosol)
   Genes: WP_031492841.1

48. DUTP diphosphatase, EC 3.6.1.23
   DUTP + H2O => DUMP + H+ + Diphosphate  (cytosol)
   Genes: WP_031491913.1

49. GTP amine hydrolysis (spontaneous)
   GTP + H+ + H2O => Ammonium + XTP  (cytosol)
   Genes: none (spontaneous)

50. Nucleoside triphosphate pyrophosphorylase (xtp), EC 3.6.1.66
   H2O + XTP => H+ + Diphosphate + Xanthosine 5'-phosphate  (cytosol)
   Genes: WP_078928023.1

51. Inosine hydrolase, EC 3.2.2.8
   H2O + Inosine => Hypoxanthine + D-Ribose  (cytosol)
   Genes: WP_078929415.1

52. Linear diguanylate phosphodiesterase
   H2O + 5-Phosphoguanylyl(3->5)guanosine => 2 GMP + H+  (cytosol)

53. Malonic semialdehyde reductase, EC 1.1.1.298
   H+ + Malonate semialdehyde + NADPH => 3-Hydroxypropanoate + NADP+  (cytosol)
   Genes: WP_078927923.1

54. Nucleoside-diphosphate kinase (ATP:GDP), EC 2.7.4.6
   ATP + GDP <=> ADP + GTP  (cytosol)
   Genes: WP_031492841.1

55. Nucleoside-diphosphate kinase (ATP:UDP), EC 2.7.4.6
   ATP + UDP <=> ADP + UTP  (cytosol)
   Genes: WP_031492841.1

56. Ribonucleoside triphosphate reductase  UTP, EC 1.17.4.2
   Reduced thioredoxin + UTP => DUTP + H2O + Oxidized thioredoxin  (cytosol)
   Genes: WP_078928198.1

57. Nicotinate-nucleotide adenylyltransferase, EC 2.7.7.18
   ATP + H+ + Nicotinate D-ribonucleotide <=> Deamino-NAD+ + Diphosphate  (cytosol)
   Genes: WP_078928004.1

58. 5'-nucleotidase (dUMP), EC 3.1.3.89
   DUMP + H2O => Deoxyuridine + Phosphate  (periplasm)

59. 5'-nucleotidase (dCMP), EC 3.1.3.89
   DCMP + H2O => Deoxycytidine + Phosphate  (periplasm)

60. 5'-nucleotidase (dAMP), EC 3.1.3.89
   DAMP + H2O => Deoxyadenosine + Phosphate  (periplasm)

61. 5'-nucleotidase (dGMP), EC 3.1.3.89
   DGMP + H2O => Deoxyguanosine + Phosphate  (cytosol)

62. Nucleoside triphosphate tripolyhydrolase
   GTP + H2O => Guanosine + Inorganic triphosphate  (cytosol)
   Genes: WP_078929348.1

63. Ribonucleoside-diphosphate reductase (ADP), EC 1.17.4.1
   ADP + Reduced thioredoxin => DADP + H2O + Oxidized thioredoxin  (cytosol)
   Genes: WP_031490608.1

64. Ribonucleoside-diphosphate reductase (GDP), EC 1.17.4.1
   GDP + Reduced thioredoxin => DGDP + H2O + Oxidized thioredoxin  (cytosol)
   Genes: WP_031490608.1

65. Ribonucleoside-diphosphate reductase (UDP), EC 1.17.4.1
   Reduced thioredoxin + UDP => DUDP + H2O + Oxidized thioredoxin  (cytosol)
   Genes: WP_031490608.1

66. Ribonucleoside triphosphate reductase  ATP, EC 1.17.4.2
   ATP + Reduced thioredoxin => DATP + H2O + Oxidized thioredoxin  (cytosol)
   Genes: WP_078928198.1

67. Ribonucleoside triphosphate reductase  GTP, EC 1.17.4.2
   GTP + Reduced thioredoxin => DGTP + H2O + Oxidized thioredoxin  (cytosol)
   Genes: WP_078928198.1

68. Uridine kinase  ATPUridine, EC 2.7.1.48
   ATP + Uridine => ADP + H+ + UMP  (cytosol)
   Genes: WP_078928632.1

69. Uridine kinase (GTP:Uridine), EC 2.7.1.48
   GTP + Uridine => GDP + H+ + UMP  (cytosol)
   Genes: WP_078928632.1

70. Xanthosine hydrolase, EC 3.2.2.1
   H2O + Xanthosine => D-Ribose + Xanthine  (cytosol)
   Genes: WP_078929415.1

71. Xanthine phosphoribosyltransferase, EC 2.4.2.8
   5-Phospho-alpha-D-ribose 1-diphosphate + Xanthine => Diphosphate + Xanthosine 5'-phosphate  (cytosol)
   Genes: WP_031491891.1

Genes: WP_078928703.1, WP_031492841.1, WP_078927743.1, WP_078929199.1, WP_078928277.1, WP_078928910.1, WP_078929142.1, WP_078928632.1, WP_037972642.1, WP_078929481.1, WP_078929379.1, WP_031491527.1, WP_078928030.1, WP_078928283.1, WP_078928357.1, WP_078928602.1, WP_078928603.1, WP_078928604.1, WP_078928654.1, WP_078929135.1, WP_078929189.1, WP_078929270.1, WP_078929385.1, WP_078929386.1, WP_031492084.1, WP_031491913.1, WP_078927714.1, WP_078929415.1, WP_078927923.1, WP_078928004.1, WP_078928023.1, WP_078929348.1, WP_078929088.1, WP_031490608.1, WP_078928198.1, WP_031491122.1, WP_078928983.1, WP_078929352.1, WP_031491891.1